One subsystem of 1338035.3 (emmamglass/PATHGENN), a genome-scale metabolic model of Campylobacter jejuni 32488: 8 reactions and 6 genes.
The model file names no subsystems; reactions are grouped by the subsystem or pathway that their identifiers have in BiGG, VMH, KEGG or MetaCyc, so a group may be only a fragment of its pathway.
Gene identifiers with a prefix, such as rhj:HZY79_12550, appear to be sequence matches in KEGG and can belong to other species.

1. NAD-dependent threonine 4-phosphate dehydrogenase, EC 1.1.1.262
   4-(Phosphonooxy)-threonine + NAD <-> 2-Amino-3-oxo-4-phosphonooxybutyrate + NADH + H+  (cytosol)
   Genes: rhj:HZY79_12550 or cjz:M635_01890

2. rxn05116
   H+ + 2-Amino-3-oxo-4-phosphonooxybutyrate -> 3-Amino-2-oxopropyl phosphate + CO2  (cytosol)
   Genes: rhj:HZY79_12550 or cjz:M635_01890

3. pyridoxine 5'-phosphate synthase, EC 2.6.99.2
   3-Amino-2-oxopropyl phosphate + 1-deoxy-D-xylulose5-phosphate -> Pyridoxine phosphate + 2 H2O + Phosphate + H+  (cytosol)
   Genes: cjl:PJ17_06325

4. 2.7.1.35 (Plastidal), EC 2.7.1.-
   Pyridoxol + ATP <-> ADP + H+ + Pyridoxine phosphate  (cytosol)
   Genes: rsk:RSKD131_0231

5. O-Phospho-4-hydroxy-L-threonine:2-oxoglutarate aminotransferase, EC 2.6.1.52
   4-(Phosphonooxy)-threonine + 2-Oxoglutarate <-> 2-Oxo-3-hydroxy-4-phosphobutanoate + L-Glutamate  (cytosol)
   Genes: cje:Cj0326

6. Rxnbwi-11.D, EC 2.7.1.35
   Pyridoxal + ATP <-> Pyridoxal phosphate + ADP + H+  (cytosol)
   Genes: rsk:RSKD131_0231

7. 2.7.1.35 (Plastidal)
   PM + ATP <-> Pyridoxamine phosphate + ADP + H+  (cytosol)
   Genes: rsk:RSKD131_0231

8. O-Phospho-4-hydroxy-L-threonine phospho-lyase (adding water), EC 4.2.3.1
   H2O + 4-(Phosphonooxy)-threonine -> 4-Hydroxy-L-threonine + Phosphate  (cytosol)
   Genes: cje:Cj0812

Genes: rhj:HZY79_12550, cjz:M635_01890, cjl:PJ17_06325, cje:Cj0326, rsk:RSKD131_0231, cje:Cj0812

Subsystem: Vitamin B6 metabolism